A KEGG organism pathway
Organism: Xanthomonas citri pv. citri NT17 (Prokaryotes > Bacteria > other Gammaproteobacteria > Xanthomonas)
Projected from a reference pathway through KEGG orthologs, so not all of it need apply to this organism.

Reaction sequence 1 (genes listed for only part of it):
1) L-Tryptophan => L-Formylkynurenine. L-Tryptophan + Oxygen <=> L-Formylkynurenine (R00678, EC 1.13.11.11). Catalysed by tryptophan 2,3-dioxygenase: J169_00568.
2) L-Formylkynurenine => L-Kynurenine. Reaction R01959. No gene is listed for this step.
3) L-Kynurenine => 3-Hydroxy-L-kynurenine. L-Kynurenine + Oxygen + NADPH + H+ <=> 3-Hydroxy-L-kynurenine + NADP+ + H2O (R01960, EC 1.14.13.9). Catalysed by kynurenine 3-monooxygenase: J169_01749.
4) 3-Hydroxy-L-kynurenine => 3-Hydroxyanthranilate. 3-Hydroxy-L-kynurenine + H2O <=> 3-Hydroxyanthranilate + L-Alanine (R02668, EC 3.7.1.3). Catalysed by kynureninase: J169_01750.
5) 3-Hydroxyanthranilate => 2-Amino-3-carboxymuconate semialdehyde. 3-Hydroxyanthranilate + Oxygen <=> 2-Amino-3-carboxymuconate semialdehyde (R02665, EC 1.13.11.6). Catalysed by 3-hydroxyanthranilate 3,4-dioxygenase: J169_01752.
6) 2-Amino-3-carboxymuconate semialdehyde => 2-Aminomuconate semialdehyde. Reaction R04323. No gene is listed for this step.
7) 2-Aminomuconate semialdehyde => 2-Aminomuconate. Reaction R03889. No gene is listed for this step.

Further reactions:
* 3-Hydroxyanthranilate => Cinnavalininate. 2 3-Hydroxyanthranilate + 4 Oxygen <=> Cinnavalininate + 2 Superoxide + 2 Hydrogen peroxide + 2 H+ (R02670, EC 1.11.1.21, 1.11.1.6). Catalysed by catalase: J169_04165, J169_01346, J169_04205; catalase-peroxidase: J169_01439.
* Indole-3-acetaldehyde => Indole-3-acetate. Indole-3-acetaldehyde + NAD+ + H2O <=> Indole-3-acetate + NADH + H+ (R02678, EC 1.2.1.3). Catalysed by aldehyde dehydrogenase (NAD+): J169_04417, J169_01005.
* (Indol-3-yl)acetamide => Indole-3-acetate. (Indol-3-yl)acetamide + H2O <=> Indole-3-acetate + Ammonia (R03096, EC 3.5.1.4). Catalysed by amidase: J169_01125.
* L-Formylkynurenine => Formylanthranilate. L-Formylkynurenine + H2O <=> Formylanthranilate + L-Alanine (R03936, EC 3.7.1.3). Catalysed by kynureninase: J169_01750.
* L-Kynurenine => Anthranilate. L-Kynurenine + H2O <=> Anthranilate + L-Alanine (R00987, EC 3.7.1.3). Catalysed by kynureninase: J169_01750.
* 3-Hydroxykynurenamine => 4,8-Dihydroxyquinoline. 3-Hydroxykynurenamine + Oxygen <=> 4,8-Dihydroxyquinoline + Ammonia + Hydrogen peroxide (R04907, EC 1.4.3.4). Catalysed by monoamine oxidase: J169_03608.
* 2-Oxoadipate => Glutaryl-CoA. 2-Oxoadipate + CoA + NAD+ <=> Glutaryl-CoA + CO2 + NADH + H+ (R01933, EC 1.2.1.-). Catalysed by dihydrolipoyl dehydrogenase: J169_01682, J169_03841; 2-oxoglutarate dehydrogenase E2 component (dihydrolipoamide succinyltransferase): J169_01683.
* Glutaryl-CoA => Crotonoyl-CoA. Glutaryl-CoA + Electron-transferring flavoprotein <=> Crotonoyl-CoA + Reduced electron-transferring flavoprotein + CO2 (R02488, EC 1.3.8.6). Catalysed by glutaryl-CoA dehydrogenase: J169_01615.
* Crotonoyl-CoA => (S)-3-Hydroxybutanoyl-CoA. (S)-3-Hydroxybutanoyl-CoA <=> Crotonoyl-CoA + H2O (R03026, EC 4.2.1.17). Catalysed by 3-hydroxyacyl-CoA dehydrogenase / enoyl-CoA hydratase / 3-hydroxybutyryl-CoA epimerase: J169_01458.
* (S)-3-Hydroxybutanoyl-CoA => Acetoacetyl-CoA. (S)-3-Hydroxybutanoyl-CoA + NAD+ <=> Acetoacetyl-CoA + NADH + H+ (R01975, EC 1.1.1.35). Catalysed by 3-hydroxyacyl-CoA dehydrogenase / enoyl-CoA hydratase / 3-hydroxybutyryl-CoA epimerase: J169_01458.
* Acetoacetyl-CoA => Acetyl-CoA. 2 Acetyl-CoA <=> CoA + Acetoacetyl-CoA (R00238, EC 2.3.1.9). Catalysed by acetyl-CoA C-acetyltransferase: J169_00326, J169_01489.
* 5-Hydroxykynurenamine => 4,6-Dihydroxyquinoline. 5-Hydroxykynurenamine + H2O + Oxygen <=> 4,6-Dihydroxyquinoline + Ammonia + Hydrogen peroxide + H2O (R04908, EC 1.4.3.4). Catalysed by monoamine oxidase: J169_03608.
* Serotonin => 5-Hydroxyindoleacetaldehyde. Serotonin + H2O + Oxygen <=> 5-Hydroxyindoleacetaldehyde + Ammonia + Hydrogen peroxide (R02908, EC 1.4.3.4). Catalysed by monoamine oxidase: J169_03608.
* 5-Hydroxyindoleacetaldehyde => 5-Hydroxyindoleacetate. 5-Hydroxyindoleacetaldehyde + NAD+ + H2O <=> 5-Hydroxyindoleacetate + H+ + NADH (R04903, EC 1.2.1.3). Catalysed by aldehyde dehydrogenase (NAD+): J169_04417, J169_01005.
* Tryptamine => Indole-3-acetaldehyde. Tryptamine + H2O + Oxygen <=> Indole-3-acetaldehyde + Ammonia + Hydrogen peroxide (R02173, EC 1.4.3.4). Catalysed by monoamine oxidase: J169_03608.

Name of this pathway: Tryptophan metabolism - Xanthomonas citri pv. citri NT17
KEGG pathway xcn00380
Class: Metabolism > Amino acid metabolism
